Path2Models BMID000000142729: Ether lipid metabolism
Organism: Mycobacterium canettii CIPT 140070008
3 reactions and 6 genes.
The model assigns no subsystems; reactions are grouped by the KEGG pathway of their KEGG reaction, so a group may be only a fragment of its pathway. Arrows are two-way because the pipeline did not curate directions.

reaction | equation | compartment | EC | gene rule | PMID
MNXR59623_i: 1-Acyl-glycerone-3-phosphate:long-chain-alcohol O-3-phospho-2-oxopropanyltransferase | 1-acylglycerone 3-phosphate + fatty alcohol ⇌ Long-chain acid anion + O-alkylglycerone phosphate | intracellular | 2.5.1.26 | BN43_31494 or BN43_60101 | -
MNXR17265_i: Plasmenylethanolamine ethanolamine phosphohydrolase | H(+) + phosphoethanolamine + 1-O-(alk-1-enyl)-2-O-acylglycerol ⇌ 1-(alk-1-enyl)-2-acyl-sn-glycero-3-phosphoethanolamine + H2O | intracellular | 3.1.4.3 | BN43_30888 or BN43_31613 or BN43_31614 or BN43_31615 | -
MNXR17268_i: R07384 | H(+) + 1-(alk-1-enyl)-2-acyl-sn-glycero-3-phosphoethanolamine + CMP ⇌ 1-O-(alk-1-enyl)-2-O-acylglycerol + CDP-ethanolamine(1-) | intracellular | 2.7.8.1 | BN43_30888 or BN43_31613 or BN43_31614 or BN43_31615 | -

Genes: BN43_31494, BN43_60101, BN43_30888, BN43_31613, BN43_31614, BN43_31615